One subsystem of iCZ843_M_2 (abzuniga22/gem3), a genome-scale metabolic model of an organism or community that the file does not name: 6 reactions and 4 genes.
The model file names no subsystems; reactions are grouped by the subsystem or pathway that their identifiers have in BiGG, VMH, KEGG or MetaCyc, so a group may be only a fragment of its pathway.

- 2 Reduced ferredoxin + 2 H+ + O2 + Palmitoyl-ACP (n-C16:0ACP) → 2 Oxidized ferredoxin + 2 H2O + cis-hexadec-9-enoyl-[acyl-carrier protein] ((9Z)-n-C16:1) in the chloroplast. acyl-[acyl-carrier-protein] delta9-desaturase ((9Z)-n-C16:1), encoded by (maker_Scaffold_1751-augustus-gene-0.11) or (maker_Scaffold_1276-augustus-gene-0.38).
- 2 Reduced ferredoxin + 2 H+ + O2 + Octadecanoyl-ACP (n-C18:0ACP) → 2 Oxidized ferredoxin + 2 H2O + cis-octadec-9-enoyl-[acyl-carrier protein] ((9Z)-n-C18:1) in the chloroplast. stearoyl-[acyl-carrier-protein] delta9-desaturase ((9Z)-n-C18:1), encoded by (maker_Scaffold_1751-augustus-gene-0.11) or (maker_Scaffold_1276-augustus-gene-0.38).
- H2O + cis-octadec-9-enoyl-[acyl-carrier protein] ((9Z)-n-C18:1) → acyl carrier protein + H+ + octadecenoate (18:1(9Z)) in the chloroplast. oleoyl-[acyl-carrier-protein] hydrolase ((9Z)-n-C18:1), encoded by maker_Scaffold_329-augustus-gene-0.180.
- ATP + Holo-[carboxylase] + Bicarbonate → ADP + Carboxybiotin-carboxyl-carrier protein + Phosphate in the chloroplast. biotin carboxylase (EC 6.3.4.14, 6.4.1.1), encoded by maker_Scaffold_178-augustus-gene-0.124.
- H2O + Octadecanoyl-ACP (n-C18:0ACP) → acyl carrier protein + H+ + octadecanoate (n-C18:0) in the chloroplast. fatty-acyl-ACP hydrolase (n-C18:0) (EC 3.1.2.14), encoded by maker_Scaffold_329-augustus-gene-0.180.
- H2O + cis-octadec-11-enoyl-[acyl-carrier protein] ((11Z)-n-C18:1) → acyl carrier protein + H+ + octadecenoate (18:1(11Z)) in the chloroplast. oleoyl-[acyl-carrier-protein] hydrolase ((11Z)-n-C18:1) (EC 3.1.2.14), encoded by maker_Scaffold_329-augustus-gene-0.180.

Subsystem: Fatty acid biosynthesis